# Cardiolipin Biosynthesis CL(18:2(9Z,12Z)/20:4(5Z,8Z,11Z,14Z)/20:2(11Z,14Z)/20:2(11Z,14Z)) (SMP0658231)

Organism: Rattus norvegicus
Category: Metabolite Pathway / Metabolic

## Summary
Cardiolipin (CL) is an important component of the inner mitochondrial membrane where it constitutes about 20% of the total lipid composition. It is essential for the optimal function of numerous enzymes that are involved in mitochondrial energy metabolism (Wikipedia). Cardiolipin biosynthesis occurs mainly in the mitochondria, but there also exists an alternative synthesis route for CDP-diacylglycerol that takes place in the endoplasmic reticulum. This second route may supplement this pathway. All membrane-localized enzymes are coloured dark green in the image. First, dihydroxyacetone phosphate (or glycerone phosphate) from glycolysis is used by the cytosolic enzyme glycerol-3-phosphate dehydrogenase [NAD(+)] to synthesize sn-glycerol 3-phosphate. Second, the mitochondrial outer membrane enzyme glycerol-3-phosphate acyltransferase esterifies an acyl-group to the sn-1 position of sn-glycerol 3-phosphate to form 1-acyl-sn-glycerol 3-phosphate (lysophosphatidic acid or LPA). Third, the enzyme 1-acyl-sn-glycerol-3-phosphate acyltransferase converts LPA into phosphatidic acid (PA or 1,2-diacyl-sn-glycerol 3-phosphate) by esterifying an acyl-group to the sn-2 position of the glycerol backbone. PA is then transferred to the inner mitochondrial membrane to continue cardiolipin synthesis. Fourth, magnesium-dependent phosphatidate cytidylyltransferase catalyzes the conversion of PA into CDP-diacylglycerol. Fifth, CDP-diacylglycerol--glycerol-3-phosphate 3-phosphatidyltransferase synthesizes phosphatidylglycerophosphate (PGP). Sixth, phosphatidylglycerophosphatase and protein-tyrosine phosphatase dephosphorylates PGP to form phosphatidylglycerol (PG). Last, cardiolipin synthase catalyzes the synthesis of cardiolipin by transferring a phosphatidyl group from a second CDP-diacylglycerol to PG. It requires a divalent metal cation cofactor.

## References
PMID 15057822, PMID 22673903, PMID 15489334, PMID 15632090